De Novo Triacylglycerol Biosynthesis TG(20:3(8Z,11Z,14Z)/18:4(6Z,9Z,12Z,15Z)/22:2(13Z,16Z)) (SMP0035071, PW035973)

Organism: Homo sapiens
Category: Metabolic

Description:
A triglyceride (TG, triacylglycerol, TAG, or triacylglyceride) is an ester derived from glycerol and three fatty acids. Triglycerides are the main constituents of body fat in humans and other animals, as well as vegetable fat. They are also present in the blood to enable the bidirectional transference of adipose fat and blood glucose from the liver, and are a major component of human skin oils. (Wikipedia) De novo biosynthesis of triglycerides is also known as the phosphatidic acid pathway, and it is mainly associated with the liver and adipose tissue. All membrane-localized enzymes are coloured dark green in the image. First, dihydroxyacetone phosphate (or glycerone phosphate) from glycolysis is used by the cytosolic enzyme glycerol-3-phosphate dehydrogenase [NAD(+)] to synthesize sn-glycerol 3-phosphate. Second, the mitochondrial outer membrane enzyme glycerol-3-phosphate acyltransferase esterifies an acyl-group to the sn-1 position of sn-glycerol 3-phosphate to form 1-acyl-sn-glycerol 3-phosphate (lysophosphatidic acid or LPA). The next three steps are localized to the endoplasmic reticulum membrane. The enzyme 1-acyl-sn-glycerol-3-phosphate acyltransferase converts LPA into phosphatidic acid (1,2-diacyl-sn-glycerol 3-phosphate) by esterifying an acyl-group to the sn-2 position of the glycerol backbone. Next, magnesium-dependent phosphatidate phosphatase catalyzes the conversion of phosphatidic acid into diacylglycerol. Last, the enzyme diacylglycerol O-acyltransferase synthesizes triacylglycerol from diacylglycerol and a fatty acyl-CoA.

Reactions:
1. NADH + Dihydroxyacetone phosphate + Hydrogen Ion => NAD + Glycerol 3-phosphate; catalysed by Glycerol-3-phosphate dehydrogenase [NAD(+)], cytoplasmic (GPD1)
2. Dihomo-gamma-Linolenoyl-CoA + Glycerol 3-phosphate => Coenzyme A + LPA(20:3(8Z,11Z,14Z)/0:0); catalysed by Glycerol-3-phosphate acyltransferase 1, mitochondrial (GPAM)
3. LPA(20:3(8Z,11Z,14Z)/0:0) + Stearidonoyl-CoA => Coenzyme A + PA(20:3(8Z,11Z,14Z)/18:4(6Z,9Z,12Z,15Z)); catalysed by 1-acyl-sn-glycerol-3-phosphate acyltransferase alpha (AGPAT1)
4. Water + PA(20:3(8Z,11Z,14Z)/18:4(6Z,9Z,12Z,15Z)) => DG(20:3(8Z,11Z,14Z)/18:4(6Z,9Z,12Z,15Z)/0:0) + Phosphate; catalysed by Phosphatidate phosphatase LPIN1 (LPIN1)
5. Docosadienoyl-CoA + DG(20:3(8Z,11Z,14Z)/18:4(6Z,9Z,12Z,15Z)/0:0) => Coenzyme A + TG(20:3(8Z,11Z,14Z)/18:4(6Z,9Z,12Z,15Z)/22:2(13Z,16Z)); catalysed by Diacylglycerol O-acyltransferase 1 (DGAT1)

Linked pathways:
Glycolysis via Dihydroxyacetone phosphate

Proteins:
Glycerol-3-phosphate acyltransferase 1, mitochondrial (GPAM, Q9HCL2); Glycerol-3-phosphate dehydrogenase [NAD(+)], cytoplasmic (GPD1, P21695); 1-acyl-sn-glycerol-3-phosphate acyltransferase alpha (AGPAT1, Q99943); Diacylglycerol O-acyltransferase 1 (DGAT1, O75907); Phosphatidate phosphatase LPIN1 (LPIN1, Q14693)

Metabolites:
Coenzyme A; DG(20:3(8Z,11Z,14Z)/18:4(6Z,9Z,12Z,15Z)/0:0); Dihomo-gamma-Linolenoyl-CoA; Dihydroxyacetone phosphate; Docosadienoyl-CoA; Glycerol 3-phosphate; Hydrogen Ion; LPA(20:3(8Z,11Z,14Z)/0:0); NAD; NADH; PA(20:3(8Z,11Z,14Z)/18:4(6Z,9Z,12Z,15Z)); Phosphate; Stearidonoyl-CoA; TG(20:3(8Z,11Z,14Z)/18:4(6Z,9Z,12Z,15Z)/22:2(13Z,16Z)); Water

References:
PMID 18238778, PMID 21873652, PMID 16214399, PMID 8944226, PMID 24549054, PMID 7772607, PMID 14702039, PMID 17974005